One subsystem of v1 (niazchebuet/mazie_CH), a genome-scale metabolic model of Zea mays: 18 reactions and 18 genes.
The model file names no subsystems; reactions are grouped by the subsystem or pathway that their identifiers have in BiGG, VMH, KEGG or MetaCyc, so a group may be only a fragment of its pathway.

- 2 Pyruvate => CO2 + (S)-2-Acetolactate in the  Bundle sheath plastid. pyruvate pyruvate acetaldehydetransferase (decarboxylating)|2-acetolactate pyruvate-lyase (carboxylating), encoded by LOC100274341.
- 2 Pyruvate => CO2 + (S)-2-Acetolactate in the  Mesophyll plastid. pyruvate pyruvate acetaldehydetransferase (decarboxylating)|2-acetolactate pyruvate-lyase (carboxylating), encoded by LOC100274341.
- H2O + 2-Keto-Isovalerate + 5,10-Methylenetetrahydrofolate => Tetrahydrofolate + 2-Dehydropantoate in the  Bundle sheath mitochondria. 5,10-Methylenetetrahydrofolate 3-methyl-2-oxobutanoate hydroxymethyltransferase, encoded by LOC100283732.
- H2O + 2-Keto-Isovalerate + 5,10-Methylenetetrahydrofolate => Tetrahydrofolate + 2-Dehydropantoate in the  Bundle sheath plastid. 5,10-Methylenetetrahydrofolate 3-methyl-2-oxobutanoate hydroxymethyltransferase, encoded by LOC100283732.
- H+ + NADPH + 2-Dehydropantoate => NADP + (R)-Pantoate in the  Bundle sheath plastid. (R)-Pantoate NADP+ 2-oxidoreductase, encoded by LOC100191513 or LOC100383152 or LOC100191513 or LOC100278239 or LOC100383152 or LOC100278239.
- H2O + 2-Keto-Isovalerate + 5,10-Methylenetetrahydrofolate => Tetrahydrofolate + 2-Dehydropantoate in the  Mesophyll mitochondria. 5,10-Methylenetetrahydrofolate 3-methyl-2-oxobutanoate hydroxymethyltransferase, encoded by LOC100283732.
- H2O + 2-Keto-Isovalerate + 5,10-Methylenetetrahydrofolate => Tetrahydrofolate + 2-Dehydropantoate in the  Mesophyll plastid. 5,10-Methylenetetrahydrofolate 3-methyl-2-oxobutanoate hydroxymethyltransferase, encoded by LOC100283732.
- ATP + Pantothenate => ADP + 4-P-Pantothenate in the  Bundle sheath plastid. ATP pantothenate 4'-phosphotransferase, encoded by LOC100280926 or LOC100283180 or LOC100280926 or LOC103633092 or LOC100280926 or LOC100282453 or LOC100280926 or LOC100191860 or LOC100280926 or GRMZM2G020429 or LOC100283180 or LOC103633092 or LOC100283180 or LOC100282453 or LOC100283180 or LOC100191860 or LOC100283180 or GRMZM2G020429 or LOC103633092 or LOC100282453 or LOC103633092 or LOC100191860 or LOC103633092 or GRMZM2G020429 or LOC100282453 or LOC100191860 or LOC100282453 or GRMZM2G020429 or LOC100191860 or GRMZM2G020429.
- Cys + CTP + 4-P-Pantothenate => Diphosphate + CMP + (R)-4'-Phosphopantothenoyl-L-Cysteine in the  Bundle sheath plastid. phosphopantothenate-cysteine ligase, encoded by LOC100193520 or LOC100283870.
- (R)-4'-Phosphopantothenoyl-L-Cysteine => CO2 + Pantetheine 4'-Phosphate in the  Bundle sheath plastid. N-[(R)-4'-Phosphopantothenoyl]-L-cysteine carboxy-lyase, encoded by LOC100194295.
- Pantetheine 4'-Phosphate + ATP => Diphosphate + Dephospho-CoA in the  Bundle sheath plastid. ATP pantetheine-4'-phosphate adenylyltransferase, encoded by LOC100282565 or AC192244.3_FGP007.
- ATP + Dephospho-CoA => ADP + CoA in the  Bundle sheath plastid. ATP dephospho-CoA 3'-phosphotransferase, encoded by LOC100282561.
- H2O + Dephospho-CoA <=> Pantetheine 4'-Phosphate + AMP in the  Bundle sheath plastid. Dephospho-CoA nucleotidohydrolase, encoded by LOC100280465.
- Cys + CTP + 4-P-Pantothenate => Diphosphate + CMP + (R)-4'-Phosphopantothenoyl-L-Cysteine in the  Mesophyll plastid. phosphopantothenate-cysteine ligase, encoded by LOC100193520 or LOC100283870.
- (R)-4'-Phosphopantothenoyl-L-Cysteine => CO2 + Pantetheine 4'-Phosphate in the  Mesophyll plastid. N-[(R)-4'-Phosphopantothenoyl]-L-cysteine carboxy-lyase, encoded by LOC100194295.
- Pantetheine 4'-Phosphate + ATP => Diphosphate + Dephospho-CoA in the  Mesophyll plastid. ATP pantetheine-4'-phosphate adenylyltransferase, encoded by LOC100282565 or AC192244.3_FGP007.
- ATP + Dephospho-CoA => CoA + ADP in the  Mesophyll plastid. ATP dephospho-CoA 3'-phosphotransferase, encoded by LOC100282561.
- H2O + Dephospho-CoA <=> Pantetheine 4'-Phosphate + AMP in the  Mesophyll plastid. Dephospho-CoA nucleotidohydrolase, encoded by LOC100280465.

Genes: LOC100274341, LOC100282561, LOC100283732, LOC100191513, LOC100383152, LOC100278239, LOC100280926, LOC100283180, LOC103633092, LOC100282453, LOC100191860, GRMZM2G020429, LOC100282565, AC192244.3_FGP007, LOC100280465, LOC100194295, LOC100193520, LOC100283870

Subsystem: Pantothenate and CoA biosynthesis